997_or_mb1_mdr_rdr_dp_mb2_lib_bz_fix (JorgeAEP/JorgeEspejel_MasterThesis): Cell Envelope Biosynthesis, Cellulose Metabolism
Organism: an organism or community that the file does not name
3 reactions and 2 genes.
The model file names no subsystems; reactions are grouped by the subsystem or pathway that their identifiers have in BiGG, VMH, KEGG or MetaCyc, so a group may be only a fragment of its pathway.

1. Cellulose synthase  UDP forming (CELLS)
   H2O [cytosol] + 4 UDPglucose [cytosol] -> Cellulose (n=4 repeating units) [periplasm] + 4 H+ [cytosol] + 4 UDP [cytosol]
   Genes: HOBPFJ_05033

2. Endo 1 4 D glucanase cellolose (CELASEpp)
   Cellulose (n=4 repeating units) + H2O -> 2 Cellobiose  (periplasm)

3. Beta glucosidase  periplasmic (BGLApp)
   Cellobiose + H2O -> 2 D-Glucose  (periplasm)
   Genes: HOBPFJ_05173

Genes: HOBPFJ_05173, HOBPFJ_05033